Bacteroides stercoris ATCC 43183 (cgj-tang/MAMBO_MCMC_run): Pyrimidine synthesis
Organism: Bacteroides stercoris ATCC 43183
12 reactions and 2 genes.
The model file names no subsystems; reactions are grouped by the subsystem or pathway that their identifiers have in BiGG, VMH, KEGG or MetaCyc, so a group may be only a fragment of its pathway.

- Orotate + 5-Phospho-alpha-D-ribose 1-diphosphate -> Orotidine 5'-phosphate + Diphosphate in the cytosol. Orotidine-5'-phosphate pyrophosphate phosphoribosyltransferase (EC 2.4.2.10), encoded by 449673.7.peg.581 [g451].
- Cytidine + dCTP -> CMP + dCDP + H+ in the cytosol. cytidine kinase (dCTP:Cytidine) (EC 2.7.1.48), encoded by 0000000.0.peg.1503 [g169].
- Cytidine + dUTP -> CMP + dUDP + H+ in the cytosol. cytidine kinase (dUTP:Cytidine) (EC 2.7.1.48), encoded by 0000000.0.peg.1503 [g169].
- Cytidine + dATP -> CMP + dADP + H+ in the cytosol. cytidine kinase (dATP:Cytidine) (EC 2.7.1.48), encoded by 0000000.0.peg.1503 [g169].
- Cytidine + dGTP -> CMP + dGDP + H+ in the cytosol. cytidine kinase (dGTP:Cytidine) (EC 2.7.1.48), encoded by 0000000.0.peg.1503 [g169].
- Cytidine + dTTP -> CMP + dTDP + H+ in the cytosol. cytidine kinase (dTTP:Cytidine) (EC 2.7.1.48), encoded by 0000000.0.peg.1503 [g169].
- Uridine + UTP -> H+ + UDP + UMP in the cytosol. uridine kinase (UTP:Uridine) (EC 2.7.1.48), encoded by 0000000.0.peg.1503 [g169].
- dCTP + Uridine -> dCDP + H+ + UMP in the cytosol. uridine kinase (dCTP:Uridine) (EC 2.7.1.48), encoded by 0000000.0.peg.1503 [g169].
- dUTP + Uridine -> dUDP + H+ + UMP in the cytosol. uridine kinase (dUTP:Uridine) (EC 2.7.1.48), encoded by 0000000.0.peg.1503 [g169].
- dATP + Uridine -> dADP + H+ + UMP in the cytosol. uridine kinase (dATP:Uridine) (EC 2.7.1.48), encoded by 0000000.0.peg.1503 [g169].
- dGTP + Uridine -> dGDP + H+ + UMP in the cytosol. uridine kinase (dGTP:Uridine) (EC 2.7.1.48), encoded by 0000000.0.peg.1503 [g169].
- dTTP + Uridine -> dTDP + H+ + UMP in the cytosol. uridine kinase (dTTP:Uridine) (EC 2.7.1.48), encoded by 0000000.0.peg.1503 [g169].

Genes: 449673.7.peg.581, 0000000.0.peg.1503